One subsystem of cerevisiaeMod1aAccoa (notblank/Sacaromises-B-and-C), a genome-scale metabolic model of Saccharomyces cerevisiae S288C: 63 reactions and 50 genes.
The model file names no subsystems; reactions are grouped by the subsystem or pathway that their identifiers have in BiGG, VMH, KEGG or MetaCyc, so a group may be only a fragment of its pathway.

1. 4-amino-4-deoxychorismate synthase, EC 2.6.1.85
   Chorismate + L-Glutamine => 4-amino-4-deoxychorismate + L-Glutamate  (cytosol)
   Genes: ABZ1

2. 4-aminobenzoate synthase, EC 4.1.3.38
   4-amino-4-deoxychorismate => 4-Aminobenzoate + H+ + Pyruvate  (cytosol)
   Genes: ABZ2

3. Dihydrofolate synthase, EC 6.3.2.12, 6.3.2.17
   ATP + Dihydropteroate + L-Glutamate => ADP + 7,8-Dihydrofolate + H+ + Phosphate  (cytosol)

4. Dihydrofolate reductase, EC 1.5.1.3
   7,8-Dihydrofolate + H+ + NADPH => NADP+ + 5,6,7,8-Tetrahydrofolate  (cytosol)
   Genes: DFR1

5. Gamma-glutamylcysteine synthetase, EC 6.3.2.2
   ATP + L-Cysteine + L-Glutamate => ADP + Gamma-L-Glutamyl-L-cysteine + H+ + Phosphate  (cytosol)
   Genes: GSH1

6. Glutathione synthetase, EC 6.3.2.3
   ATP + Gamma-L-Glutamyl-L-cysteine + Glycine => ADP + Reduced glutathione + H+ + Phosphate  (cytosol)
   Genes: GSH2

7. S-Formylglutathione hydralase, EC 3.1.2.12
   S-Formylglutathione + H2O <=> Formate + Reduced glutathione + H+  (cytosol)
   Genes: YJL068C

8. Glutamyl-tRNA synthetase, EC 6.1.1, 6.1.1.17, 6.1.1.24
   ATP + L-Glutamate + TRNA (Glu) => AMP + L-Glutamyl-tRNA(Glu) + Diphosphate  (cytosol)
   Genes: GUS1

9. O-Phospho-4-hydroxy-L-threonine:2-oxoglutarate aminotransferase, EC 2.6.1.52
   L-Glutamate + 2-Oxo-3-hydroxy-4-phosphobutanoate <=> 2-Oxoglutarate + O-Phospho-4-hydroxy-L-threonine  (cytosol)
   Genes: SER1

10. 4-Hydroxy-L-threonine synthase, EC 4.2.3, 4.2.3.1
   H2O + O-Phospho-4-hydroxy-L-threonine => 4-Hydroxy-L-threonine + Phosphate  (cytosol)
   Genes: THR4

11. Adenosylmethionine-8-amino-7-oxononanoate transaminase, EC 2.6.1.62
   8-Amino-7-oxononanoate + S-Adenosyl-L-methionine <=> S-Adenosyl-4-methylthio-2-oxobutanoate + 7,8-Diaminononanoate  (cytosol)
   Genes: BIO3

12. Dethiobiotin synthase, EC 6.3.3.3
   ATP + CO2 + 7,8-Diaminononanoate <=> ADP + Dethiobiotin + 3 H+ + Phosphate  (cytosol)
   Genes: BIO4

13. Chorismate pyruvate lyase, EC 4.1.3.40
   Chorismate => 4-Hydroxybenzoate + Pyruvate  (cytosol)

14. 3,4-Dihydroxy-2-butanone-4-phosphate synthase, EC 4.1.99.12
   D-Ribulose 5-phosphate => 3,4-dihydroxy-2-butanone 4-phosphate + Formate + H+  (cytosol)
   Genes: RIB3

15. Riboflavin synthase, EC 2.5.1.78, 2.5.1.9
   4-(1-D-Ribitylamino)-5-aminouracil + 3,4-dihydroxy-2-butanone 4-phosphate => 6,7-Dimethyl-8-(1-D-ribityl)lumazine + 2 H2O + Phosphate  (cytosol)
   Genes: RIB4

16. Riboflavin synthase, EC 2.5.1.9
   2 6,7-Dimethyl-8-(1-D-ribityl)lumazine => 4-(1-D-Ribitylamino)-5-aminouracil + Riboflavin  (cytosol)
   Genes: RIB5

17. Riboflavin kinase, EC 2.7.1.26
   ATP + Riboflavin => ADP + FMN + H+  (cytosol)
   Genes: FMN1

18. FMN adenylyltransferase, EC 2.7.7.2
   ATP + FMN + H+ => FAD + Diphosphate  (cytosol)
   Genes: FAD1

19. FMN reductase, EC 1.5.1.-, 1.5.1.36, 1.5.1.39
   FMN + H+ + NADH => Reduced FMN + NAD+  (cytosol)
   Genes: LOT6

20. FMN reductase, EC 1.5.1.-, 1.5.1.38, 1.5.1.39
   FMN + H+ + NADPH => Reduced FMN + NADP+  (cytosol)
   Genes: LOT6

21. Glutathione oxidoreductase, EC 1.8.1.7
   Oxidized glutathione + H+ + NADPH => 2 Reduced glutathione + NADP+  (cytosol)
   Genes: (GLR1 and GRX2) or (GLR1 and GRX1) or (GLR1 and GRX3) or (GLR1 and GRX4)

22. GTP cyclohydrolase I, EC 3.5.4.16
   GTP + H2O => 2-Amino-4-hydroxy-6-(erythro-1,2,3-trihydroxypropyl)dihydropteridine triphosphate + Formate + H+  (cytosol)
   Genes: FOL2

23. Dihydroneopterin triphosphate pyrophosphatase, EC 3.6.1.67
   2-Amino-4-hydroxy-6-(erythro-1,2,3-trihydroxypropyl)dihydropteridine triphosphate + H2O => Dihydroneopterin monophosphate + H+ + Diphosphate  (cytosol)

24. Dihydroneopterin monophosphate dephosphorylase, EC 3.6.1, 3.6.1.-
   Dihydroneopterin monophosphate + H2O => Dihydroneopterin + Phosphate  (cytosol)
   Genes: GET3

25. Hydroxyethylthiazole kinase, EC 2.7.1.50
   4-Methyl-5-(2-hydroxyethyl)-thiazole + ATP => 4-Methyl-5-(2-phosphoethyl)-thiazole + ADP + H+  (cytosol)
   Genes: THI6

26. Thiamine-phosphate diphosphorylase, EC 2.5.1.3
   2-Methyl-4-amino-5-hydroxymethylpyrimidine diphosphate + 4-Methyl-5-(2-phosphoethyl)-thiazole + H+ => Diphosphate + Thiamin monophosphate  (cytosol)
   Genes: THI6

27. Thiamine-phosphate kinase, EC 2.7.4.16
   ATP + Thiamin monophosphate <=> ADP + Thiamine diphosphate  (cytosol)

28. Hydroxymethylpyrimidine kinase (ATP), EC 2.7.1.49
   4-Amino-5-hydroxymethyl-2-methylpyrimidine + ATP => 4-Amino-2-methyl-5-phosphomethylpyrimidine + ADP + H+  (cytosol)
   Genes: THI20 or THI21 or THI22

29. Phosphomethylpyrimidine kinase, EC 2.7.4.7
   4-Amino-2-methyl-5-phosphomethylpyrimidine + ATP => 2-Methyl-4-amino-5-hydroxymethylpyrimidine diphosphate + ADP  (cytosol)
   Genes: THI20 or THI21

30. Isopentenyl-diphosphate D-isomerase, EC 5.3.3.2
   Isopentenyl diphosphate <=> Dimethylallyl diphosphate  (cytosol)
   Genes: IDI1

31. Dimethylallyltranstransferase, EC 2.5.1.1
   Dimethylallyl diphosphate + Isopentenyl diphosphate => Geranyl diphosphate + Diphosphate  (cytosol)
   Genes: ERG20

32. Geranyltranstransferase, EC 2.5.1.10
   Geranyl diphosphate + Isopentenyl diphosphate => Farnesyl diphosphate + Diphosphate  (cytosol)
   Genes: ERG20

33. 3-methyl-2-oxobutanoate hydroxymethyltransferase, EC 2.1.2.11
   3-Methyl-2-oxobutanoate + H2O + 5,10-Methylenetetrahydrofolate => 2-Dehydropantoate + 5,6,7,8-Tetrahydrofolate  (cytosol)
   Genes: ECM31

34. 2-dehydropantoate 2-reductase, EC 1.1.1.169
   2-Dehydropantoate + H+ + NADPH => NADP+ + (R)-Pantoate  (cytosol)
   Genes: PAN5

35. Pantothenate synthase, EC 6.3.2.1
   Beta-Alanine + ATP + (R)-Pantoate => AMP + H+ + (R)-Pantothenate + Diphosphate  (cytosol)
   Genes: PAN6

36. Pantothenate kinase, EC 2.7.1.33
   ATP + (R)-Pantothenate => D-4'-Phosphopantothenate + ADP + H+  (cytosol)
   Genes: CAB1

37. Phosphopantothenate-cysteine ligase, EC 6.3.2.5
   D-4'-Phosphopantothenate + CTP + L-Cysteine => N-((R)-4-Phosphopantothenoyl)-L-cysteine + CMP + H+ + Diphosphate  (cytosol)

38. Phosphopantothenoylcysteine decarboxylase, EC 4.1.1.36
   N-((R)-4-Phosphopantothenoyl)-L-cysteine + H+ => CO2 + Pantetheine 4'-phosphate  (cytosol)

39. Pantetheine-phosphate adenylyltransferase, EC 2.7.7.3
   ATP + H+ + Pantetheine 4'-phosphate => Dephospho-CoA + Diphosphate  (cytosol)

40. Dephospho-CoA kinase, EC 2.7.1.24
   ATP + Dephospho-CoA => ADP + CoA + H+  (cytosol)

41. NAD kinase, EC 2.7.1.23
   ATP + NAD+ => ADP + H+ + NADP+  (cytosol)
   Genes: UTR1 or YEF1 or POS5

42. NAD nucleosidase, EC 3.2.2.5, 3.2.2.6, 3.5.1.-
   H2O + NAD+ => ADPribose + H+ + Nicotinamide  (cytosol)

43. Nicotinamidase, EC 3.5.1.19
   H2O + Nicotinamide <=> Nicotinate + Ammonium  (cytosol)
   Genes: PNC1

44. NADP phosphatase, EC 3.1.3.-, 3.1.3.1, 3.1.3.2
   H2O + NADP+ => NAD+ + Phosphate  (cytosol)

45. NAD synthase (nh3), EC 6.3.1.5, 6.3.5.1
   ATP + Deamino-NAD+ + Ammonium => AMP + H+ + NAD+ + Diphosphate  (cytosol)
   Genes: QNS1

46. Pyrimidine phosphatase, EC 3.1.3.-, 3.1.3.104
   5-Amino-6-(5'-phosphoribitylamino)uracil + H2O => 4-(1-D-Ribitylamino)-5-aminouracil + Phosphate  (cytosol)

47. Porphobilinogen synthase, EC 4.2.1.24
   2 5-Amino-4-oxopentanoate => 2 H2O + H+ + Porphobilinogen  (cytosol)
   Genes: HEM2

48. Hydroxymethylbilane synthase, EC 2.5.1.61, 4.3.1.8
   H2O + 4 Porphobilinogen => Hydroxymethylbilane + 4 Ammonium  (cytosol)
   Genes: HEM3

49. Uroporphyrinogen-III synthase, EC 4.2.1.75
   Hydroxymethylbilane => H2O + Uroporphyrinogen III  (cytosol)
   Genes: HEM4

50. Uroporphyrinogen methyltransferase, EC 2.1.1.107
   2 S-Adenosyl-L-methionine + Uroporphyrinogen III => 2 S-Adenosyl-L-homocysteine + Dihydrosirohydrochlorin + H+  (cytosol)
   Genes: MET1

51. Uroporphyrinogen decarboxylase (uroporphyrinogen III), EC 4.1.1.37
   4 H+ + Uroporphyrinogen III => 4 CO2 + Coproporphyrinogen III  (cytosol)
   Genes: HEM12

52. Coproporphyrinogen oxidase (O2 required), EC 1.3.3.3
   Coproporphyrinogen III + 2 H+ + O2 => 2 CO2 + 2 H2O + Protoporphyrinogen IX  (cytosol)
   Genes: HEM13

53. Pyridoxal kinase, EC 2.7.1.35
   ATP + Pyridoxal => ADP + H+ + Pyridoxal 5'-phosphate  (cytosol)

54. Pyridoxine 5'-phosphate oxidase, EC 1.4.3.5
   O2 + Pyridoxine 5'-phosphate <=> Hydrogen peroxide + Pyridoxal 5'-phosphate  (cytosol)
   Genes: PDX3

55. Pyridoxine kinase, EC 2.7.1.35
   ATP + Pyridoxine => ADP + H+ + Pyridoxine 5'-phosphate  (cytosol)

56. Quinolinate synthase, EC 2.5.1.72
   Dihydroxyacetone phosphate + Iminoaspartate => 2 H2O + Phosphate + Quinolinate  (cytosol)

57. Nicotinate-nucleotide diphosphorylase (carboxylating), EC 2.4.2.19
   2 H+ + 5-Phospho-alpha-D-ribose 1-diphosphate + Quinolinate => CO2 + Nicotinate D-ribonucleotide + Diphosphate  (cytosol)
   Genes: BNA6

58. Ribosylnicotinamide kinase, EC 2.7.1.22
   ATP + N Ribosylnicotinamide => ADP + H+ + NMN  (cytosol)
   Genes: NRK1

59. Nicotinamide-nucleotide adenylyltransferase, EC 2.7.7.1, 2.7.7.18
   ATP + H+ + NMN => NAD+ + Diphosphate  (cytosol)
   Genes: NMA2

60. Sirohydrochlorin ferrochelatase, EC 4.99.1.4
   Fe2+ + Sirohydrochlorin => 3 H+ + Siroheme C42H36FeN4O16  (cytosol)
   Genes: MET8

61. Hypothetical enyme, EC 3.1.3.74
   H2O + Pyridoxamine 5'-phosphate => Phosphate + Pyridoxamine  (cytosol)

62. Pyridoxamine kinase, EC 2.7.1.35
   ATP + Pyridoxamine => ADP + H+ + Pyridoxamine 5'-phosphate  (cytosol)

63. Pyridoxamine 5'-phosphate oxidase, EC 1.4.3.5
   H2O + O2 + Pyridoxamine 5'-phosphate => Hydrogen peroxide + Ammonium + Pyridoxal 5'-phosphate  (cytosol)
   Genes: PDX3

Genes: THR4, ABZ2, ABZ1, BIO3, HEM13, RIB3, BIO4, DFR1, ERG20, GET3, PAN5, FAD1, LOT6, GSH1, GUS1, GLR1, GRX2, GRX1, GRX3, GRX4, GSH2, FOL2, THI6, HEM3, THI20, THI21, THI22, IDI1, ECM31, UTR1, YEF1, POS5, QNS1, NMA2, PNC1, BNA6, SER1, PAN6, PDX3, CAB1, HEM2, FMN1, RIB4, RIB5, NRK1, YJL068C, MET8, MET1, HEM4, HEM12

Subsystem: Cofactor and Prosthetic Group Biosynthesis